iECO103_1326 (pascalaldo/bigg_models_data), a genome-scale metabolic model of an organism or community that the file does not name: subsystems with one or two reactions

Alternate Carbon metabolism
- 2,4-Dihydroxyhept-2-enedioate => Pyruvate + Succinic semialdehyde in the cytosol. 2,4-dihydroxyhept-2-ene-1,7-dioic acid aldolase (EC 4.1.2, 4.1.2.52), encoded by ECO103_5131 and rhmA.

Transport Outer Membrane
- H+ [periplasm] + Salmochelin-S4-Fe-III [extracellular space] => Salmochelin-S4-Fe-III [periplasm] + H+ [cytosol]. Salmochelin S4 Fe III transport via ton system extracellular, encoded by (ECO103_0591 or ECO103_2630) and (ECO103_1353 and ECO103_3688 and ECO103_3689).

Histidine metabolism
- H2O + Urocanate => 4-Imidazolone-5-propanoate in the cytosol. urocanate hydratase, no gene assigned. Closed in the default model.

Translation
- 2 H+ + alpha-D-Ribose 5-phosphate + Uracil => Pseudouridine 5-phosphate + H2O in the cytosol. Pseudouridylate synthase, encoded by ECO103_3169.

Urea Cycle
- 2 H+ + H2O + Urea => 2 Ammonium + CO2 in the cytosol. urease (EC 3.5.1.5), encoded by ECO103_3798 and ECO103_3799 and ECO103_3797.

Tryptophan metabolism
- L-Tryptophan + 2-Oxoglutarate <=> Indolepyruvate + L-Glutamate in the cytosol. tryptophan transaminase (EC 2.6.1.27), encoded by ECO103_4803.

Tyrosine metabolism
- H2O + 2-Oxohept-3-ene-1,7-dioate => 2,4-Dihydroxyhept-2-enedioate in the cytosol. 2-oxo-hept-3-ene-1,7-dioate hydratase (EC 4.2.1.-), encoded by ECO103_5132.

Phenylalanine Metabolism
- O2 + Phenylacetyl-CoA + H2 => 1,2-Dihydroxy-1,2-dihydrophenylacetyl-CoA in the cytosol. Phenylacetyl-CoA oxygenase/reductase, encoded by ECO103_1527 and ECO103_1529 and ECO103_1526 and ECO103_1528 and ECO103_1525.

purine metabolism
- dAMP + ATP <=> dADP + ADP in the cytosol. adenylate kinase, encoded by ECO103_0450.

Lipopolysaccharide Biosynthesis Recycling
- periplasmic lipid A binding protein + 1' Phosphoethanolamin lipidIVa => 1' Phosphoethanolamin lipidIVa in the periplasm. phosphoethanolamine lipid IVa transport via vector periplasm to extracellular, encoded by (ECO103_3948 and ECO103_5057 and ECO103_5058) or (ECO103_3948 and ECO103_5057 and ECO103_5058 and ECO103_3946).
- 1' Phosphoethanolamin lipidIVa [periplasm] => 1' Phosphoethanolamin lipidIVa [extracellular space] + periplasmic lipid A binding protein [periplasm]. phosphoethanolamine lipid IVa transport via vector periplasm to extracellular, encoded by ECO103_0057 and ECO103_0648.